Path2Models BMID000000141962: Fatty acid elongation
Organism: Rothia mucilaginosa (strain DY-18)
2 reactions and 5 genes.
The model assigns no subsystems; reactions are grouped by the KEGG pathway of their KEGG reaction, so a group may be only a fragment of its pathway. Arrows are two-way because the pipeline did not curate directions.

- H2O + palmitoyl-CoA <=> H(+) + palmitate + CoA in the intracellular. Palmitoyl-CoA hydrolase (EC 3.1.2.2, 3.1.2.22), encoded by RMDY18_08520 or RMDY18_02240 or RMDY18_13720 or RMDY18_14180.
- H2O + trans-dec-2-enoyl-CoA <=> (S)-3-hydroxydecanoyl-CoA in the intracellular. (S)-Hydroxydecanoyl-CoA hydro-lyase (EC 4.2.1.17, 4.2.1.74), encoded by MetaCyc_GH63_869_MONOMER.

Genes: RMDY18_08520, RMDY18_02240, RMDY18_13720, RMDY18_14180, MetaCyc_GH63_869_MONOMER